One subsystem of 698952.3 (emmamglass/bacterialvaginosis_interactions), a genome-scale metabolic model of Gardnerella vaginalis 0288E: 8 reactions and 7 genes.
The model file names no subsystems; reactions are grouped by the subsystem or pathway that their identifiers have in BiGG, VMH, KEGG or MetaCyc, so a group may be only a fragment of its pathway.
Identifiers like gvg:HMPREF0421_20209 are KEGG genes, often of other species, which seem to stand in for this genome's matching genes.

1. Hydroxymethylpyrimidine Kinase (Phosphorylating), EC 2.7.1.49
   Toxopyrimidine + ATP <-> ADP + H+ + 4-Amino-5-phosphomethyl-2-methylpyrimidine  (cytosol)
   Genes: gvg:HMPREF0421_20209

2. Hydroxymethylpyrimidine Phosphokinase, EC 2.7.4.7
   4-Amino-5-phosphomethyl-2-methylpyrimidine + ATP <-> 4-Amino-2-methyl-5-diphosphomethylpyrimidine + ADP  (cytosol)
   Genes: gvg:HMPREF0421_20209

3. glycine oxidase, EC 1.4.3.19
   Glycine -> Iminoglycine + 2 H+  (cytosol)
   Genes: gvh:HMPREF9231_1298

4. Hydroxyethylthiazole Kinase, EC 2.7.1.50
   4-Methyl-5--2-hydroxyethyl-thiazole + ATP <-> 4-Methyl-5--2-phosphoethyl-thiazole + ADP + H+  (cytosol)
   Genes: gvg:HMPREF0421_20554 or gvg:HMPREF0421_20208

5. Thiamin Hydrolase, EC 3.5.99.2
   Toxopyrimidine + 4-Methyl-5--2-hydroxyethyl-thiazole -> H2O + Thiamin  (cytosol)
   Genes: gvh:HMPREF9231_0569

6. Thiamine Pyrophosphokinase, EC 2.7.6.2
   ATP + Thiamin <-> AMP + TPP + H+  (cytosol)
   Genes: gvg:HMPREF0421_21167

7. Thiamin Diphosphate Phosphohydrolase, EC 3.6.1.15
   H2O + TPP <-> Phosphate + H+ + Thiamine phosphate  (cytosol)
   Genes: psuu:Psuf_007680

8. Rxnqt-4191.D, EC 3.1.3.-, 3.1.3.100, 3.1.3.2
   Thiamine phosphate + H2O -> Thiamin + Phosphate + H+  (cytosol)
   Genes: psuu:Psuf_007680

Genes: gvg:HMPREF0421_20209, gvh:HMPREF9231_1298, gvg:HMPREF0421_20554, gvg:HMPREF0421_20208, psuu:Psuf_007680, gvg:HMPREF0421_21167, gvh:HMPREF9231_0569

Subsystem: Thiamine metabolism